One subsystem of AGORA2 Streptococcus sanguinis SK678, a genome-scale metabolic model of Streptococcus sanguinis SK678, version 2.01: 6 reactions and 6 genes.

- L-cysteinylglycine + H2O => L-cysteine + Glycine in the cytosol. Alanyl Aminopeptidase (Cys-Gly) (EC 3.4.11.1, 3.4.11.2, 3.4.11.23, 3.4.13.-, 3.4.13.18), encoded by (HMPREF9392_RS03330 or DQM63_RS07230 [WP_002900015.1]) or HMPREF9392_RS01360.
- ATP + L-cysteine + L-glutamate => ADP + gamma-L-Glutamyl-L-cysteine + H+ + phosphate in the cytosol. Gamma-Glutamylcysteine Synthetase (EC 6.3.2.2), encoded by HMPREF9392_RS09345.
- ATP + gamma-L-Glutamyl-L-cysteine + Glycine => ADP + Reduced glutathione + H+ + phosphate in the cytosol. Glutathione Synthetase (EC 6.3.2.3), encoded by HMPREF9392_RS09345.
- 15(S)-HPETE(1-) + 2 Reduced glutathione <=> Oxidized glutathione + H2O + (15S)-15-Hydroxy-5,8,11-cis-13-trans-eicosatetraenoate in the cytosol. Glutathione: 15-HPETE oxidoreductase, encoded by WP_002903127.1.
- 2 Reduced glutathione + NADP+ <=> Oxidized glutathione + H+ + NADPH in the cytosol. glutathione disulfide reductase (EC 1.8.1.7), encoded by HMPREF9392_RS03130.
- 2 Reduced glutathione + Hydrogen peroxide => Oxidized glutathione + 2 H2O in the cytosol. Glutathione Peroxidase (EC 1.11.1.9), encoded by WP_002903127.1 or WP_002903127.1.

Subsystem: Glutathione metabolism